A KEGG organism pathway
Organism: Anoxybacillus sp. B7M1 (Prokaryotes > Bacteria > Bacilli > Anoxybacillus)
Projected from a reference pathway through KEGG orthologs, so not all of it need apply to this organism.

## Reactions
  Digalactosylceramide => Galactosylceramide. Digalactosylceramide + H2O <=> Galactosylceramide + D-Galactose (R04019, EC 3.2.1.22). Catalysed by alpha-galactosidase: GFC29_1426.
  alpha-D-Galactosyl-(1->4)-beta-D-galactosyl-(1->4)-beta-D-glucosyl-(1<->1)-ceramide => Lactosylceramide. alpha-D-Galactosyl-(1->4)-beta-D-galactosyl-(1->4)-beta-D-glucosyl-(1<->1)-ceramide + H2O <=> D-Galactose + Lactosylceramide (R03618, EC 3.2.1.22). Catalysed by alpha-galactosidase: GFC29_1426.

Name of this pathway: Sphingolipid metabolism - Anoxybacillus sp. B7M1
KEGG pathway anl00600
Class: Metabolism > Lipid metabolism
